1075106.4 (emmamglass/ProbioticsAndWomensHealth): fatty acid beta-oxidation II (peroxisome)
Organism: Bifidobacterium animalis subsp. lactis BLC1
3 reactions and 1 gene.
The model file names no subsystems; reactions are grouped by the subsystem or pathway that their identifiers have in BiGG, VMH, KEGG or MetaCyc, so a group may be only a fragment of its pathway.
The model names genes by KEGG entries, such as cdo:CDOO_09020. These are probably homologs, not this organism's own genes.

reaction | equation | compartment | EC | gene rule | PMID
rxn35692_c: Acyl-Coa Oxidase | Myristoyl-CoA + O2 => H2O2 + (2E)-Tetradecenoyl-CoA | cytosol | 1.3.3.6 | cdo:CDOO_09020 | -
rxn35691_c: Acyl-Coa Oxidase | O2 + Palmitoyl-CoA => (2E)-Hexadecenoyl-CoA + H2O2 | cytosol | 1.3.3.6 | cdo:CDOO_09020 | -
rxn35693_c: Acyl-Coa Oxidase | Hexanoyl-CoA + O2 => (2E)-Hexenoyl-CoA + H2O2 | cytosol | 1.3.3.6 | cdo:CDOO_09020 | -